Dioxin degradation - Mycobacterium tuberculosis CTRI-2
KEGG pathway mto00621
Organism: Mycobacterium tuberculosis CTRI-2 (Prokaryotes > Bacteria > Actinomycetota > Mycobacterium)
Genes are placed on KEGG's reference pathway by orthology. The organism may not use every step.
Class: Metabolism > Xenobiotics biodegradation and metabolism

Dioxins and dioxin-like compounds, including PCDDs, PCDFs and PCBs, are persistent organic pollutants (POPs) that are resistant to environmental degradation. However, POPs can be degraded by certain microorganisms with acquisition of a novel set of enzymes, such as biphenyl degradation by Paraburkholderia xenovorans LB400 involving four novel enzymes encoded in operon-like structures. DDT, another POP, and carbazol are also known to be degraded in similar pathways.

Reactions:
  2-Hydroxy-2,4-pentadienoate => 4-Hydroxy-2-oxopentanoate. 2-Hydroxy-2,4-pentadienoate + H2O <=> 4-Hydroxy-2-oxopentanoate (R02601, EC 4.2.1.80). Catalysed by 2-keto-4-pentenoate hydratase: MTCTRI2_3600.
  4-Hydroxy-2-oxopentanoate => Pyruvate + Acetaldehyde. Acetaldehyde + Pyruvate <=> 4-Hydroxy-2-oxopentanoate (R00750, EC 4.1.3.39). Catalysed by 4-hydroxy 2-oxovalerate aldolase: mhpE (MTCTRI2_3537), MTCTRI2_3598.
  Acetaldehyde => Acetyl-CoA. Acetaldehyde + CoA + NAD+ <=> Acetyl-CoA + NADH + H+ (R00228, EC 1.2.1.10). Catalysed by acetaldehyde dehydrogenase: MTCTRI2_3599.
